One subsystem of Generated by homology with MetaCyc database (JunGeng/Microbiota-D3), a genome-scale metabolic model of an organism or community that the file does not name: 5 reactions and 12 genes.

- NADH + H+ + succinate semialdehyde => 4-hydroxybutanoate + NAD+ in the system. 4-hydroxybutyrate dehydrogenase;succinate semialdehyde reductase (EC 1.1.1.61), encoded by WP_003498739.1 or WP_003503309.1. Rhea 23950; KEGG R01644.
- 4-hydroxybutanoate + acetyl-CoA => 4-hydroxybutanoyl-CoA + acetate in the system. 4-hydroxybutyrate coenzyme A transferase;4-hydroxybutyrate CoA-transferase, encoded by WP_003498731.1 or WP_003499051.1 or WP_003501315.1 or WP_044911495.1. KEGG R05336.
- 4-hydroxybutanoyl-CoA => crotonyl-CoA + H2O in the system. 4-hydroxybutanoyl-CoA dehydratase;4-hydroxybutyryl-CoA dehydratase (EC 4.2.1.120), encoded by WP_003498729.1. Rhea 26533; KEGG R05337.
- butanoyl-CoA + ETF-Oxidized + H+ <=> crotonyl-CoA + ETF-Reduced in the system. butyryl-CoA dehydrogenase;butanoyl-CoA dehydrogenase (EC 1.3.8.1), encoded by WP_003501471.1 or WP_003502767.1 or WP_003502788.1. PMID 13130521, 13319294, 13130522, 7601336. Rhea 24006; KEGG R01178.
- acetate + butanoyl-CoA <=> acetyl-CoA + butanoate in the system. acetate CoA-transferase (EC 2.8.3.1, 2.8.3.8), encoded by WP_003509608.1 or WP_044911146.1. Rhea 30074; KEGG R01179.

Genes: WP_003498729.1, WP_003498731.1, WP_003499051.1, WP_003501315.1, WP_044911495.1, WP_003498739.1, WP_003503309.1, WP_003501471.1, WP_003502767.1, WP_003502788.1, WP_003509608.1, WP_044911146.1

Subsystem: succinate fermentation to butanoate